Plant polysaccharide degradation in Bacteroides thetaiotaomicron VPI-5482
Subsystem of iKS1119 (Aruldoss-Immanuel/Community_model), a genome-scale metabolic model of Bacteroides thetaiotaomicron VPI-5482. It holds 15 reactions and 88 genes.
The model file names no subsystems; reactions are grouped by the subsystem or pathway that their identifiers have in BiGG, VMH, KEGG or MetaCyc, so a group may be only a fragment of its pathway.

1. "Beta-2-1 fructan degradation, extracellular"
   2 H2O + "Kestose (2 fru, 1 glc inulin-type fructo-oligosaccharide)" -> D-Glucose + 2 D-Fructose  (extracellular space)
   Genes: BT_1759 or BT_3082

2. "Beta-2-1 fructan degradation, extracellular"
   4 H2O + "Kestopentaose (4 fru, 1 glc inulin-type fructo-oligosaccharide)" -> D-Glucose + 4 D-Fructose  (extracellular space)
   Genes: BT_1759 or BT_3082

3. "Beta-2-1 fructan degradation, extracellular"
   3 H2O + "Kestotetraose (3 fru, 1 glc inulin-type fructo-oligosaccharide)" -> D-Glucose + 3 D-Fructose  (extracellular space)
   Genes: BT_1759 or BT_3082

4. laminaribiase (extracellular)
   H2O + Laminaribiose -> 2 D-Glucose  (extracellular space)
   Genes: BT_2550 or BT_2824 or BT_3683

5. "alpha-dextrin endo-1,6-alpha-glucosidase/ pullulanase"
   40 H2O + "Dextran 40, 1,6-alpha-D-Glucan" -> 40 Maltose  (extracellular space)
   Genes: BT_1663 or BT_4689

6. "Pectin degradation by extracellular endopolygalacturonase and pectinesterase, gut microbiota specific"
   390 H2O + pectins -> 390 D-Galacturonate + 195 Methanol  (extracellular space)
   Genes: (BT_1018 or BT_2378 or BT_4123 or BT_4155 or BT_4187) and BT_4110

7. "Arabinan degradation, extracellular"
   100 H2O + "Arabinan, polymer of 1,5-a-L-linked arabinofuranose units substituted by 1,3 or 1,2 linked branches, MW ~ 15000 Da (REF: www.megazyme.com).Contains Arabinose: Galactose: Rhamnose: Galacturonic acid = 97: 0.4: 0.1: 2.1. -> 97 arab-L, 1 gal, 1 rmn, 2 galur" <-> 97 L-Arabinose + D-Galactose + L-Rhamnose + 2 D-Galacturonate  (extracellular space)
   Genes: (BT_0360 or BT_0367 or BT_0368 or BT_0369) and (BT_4152 or BT_4667 or BT_4668) and (BT_4153 or BT_4170) and (BT_4175 or BT_4176) and ((BT_0361 and BT_0362) or (BT_4164 and BT_4165) or (BT_0363 and BT_0364) or (BT_4670 and BT_4671) or (BT_3680 and BT_3681))

8. arabinotriose arabinosidase
   2 H2O + Arabinotriose -> 3 L-Arabinose  (extracellular space)
   Genes: BT_0348 or BT_3096 or BT_3657

9. a-galactosidase (stachyose)
   Stachyose + H2O <-> D-Galactose + Raffinose  (cytosol)
   Genes: BT_1871 or BT_2851 or BT_3065 or BT_3131 or BT_3133 or BT_3410

10. Extracellular levanase
   249 H2O + "Levan, 1000 fructose units" -> 250 Levantetraose  (extracellular space)
   Genes: BT_1760 and BT_1762 and BT_1763

11. Extracellular levanase
   H2O + Levantetraose -> D-Fructose + Levantriose  (extracellular space)
   Genes: BT_1759 or BT_3082 or BT_1760

12. Extracellular levanase
   H2O + Levantriose -> D-Fructose + Levanbiose  (extracellular space)
   Genes: BT_1759 or BT_3082 or BT_1760

13. Extracellular levanase
   H2O + Levanbiose -> 2 D-Fructose  (extracellular space)
   Genes: BT_1759 or BT_3082 or BT_1760

14. "Rhamnogalacturonan II degradation, extracellular"
   52 H2O + "Wine rhamnogalacturonan II, MW ~ 5-10 kDa, 37% galur, 16% rmn, 3%fuc-L, 11% arab-L, 6% gal, 5% glcur, 4% 2omfuc, 3% 2omxyl, 6% apio-D,2% acerA, 4% kdo, 3% 3ddlhept, 53 sugars in total (http://www.ccrc.uga.edu/~mao/rg2/intro.htm, doi:10.1155/2011/964521)" -> 2 L-Fucose + 6 L-Arabinose + 3 D-Galactose + 8 L-Rhamnose + 19 D-Galacturonate + 3 D-Glucuronate + 2-o-methylfucose (rare sugar in rhamnogalacturonan II) + 2-O-methylxylose (rare sugar in rhamnogalacturonan II) + 2 3-deoxy-d-lyxo-heptulosaric acid (rare sugar in rhamnogalacturonan II) + Aceric acid (3-C-carboxy-5-deoxy-l-xylose) (rare sugar inrhamnogalacturonan II) + 3 D-Apiose (rare sugar in rhamnogalacturonan II) + 2 3-Deoxy-D-manno-2-octulosonate  (extracellular space)
   Genes: (BT_1021 or BT_0348) and (BT_3662 or BT_3663) and BT_1011 and BT_3664 and BT_3665 and (BT_4152 or BT_0983 or BT_0992 or BT_0993 or BT_0996) and (BT_1001 or BT_1013 or BT_1019) and (BT_4146 or BT_4149 or BT_4153 or BT_4155 or BT_4183 or BT_4115 or BT_4116 or BT_1018) and (BT_4150 or BT_4173) and BT_4175 and (BT_4109 or BT_4110) and ((BT_4670 and BT_4671) or (BT_4164 and BT_4165) or (BT_4113 and BT_4114) or (BT_1028 and BT_1029) or (BT_1683 and BT_1683) or (BT_3670 and BT_3671) or (BT_1024 and BT_1025))

15. "Arabinogalactan degradation by beta-galactosidase, endo-arabinofuranosidase and beta-glucuronidase, extracellular/periplasmatic"
   659 H2O + "Larch arabinogalactan, gal/ara 6:1, small amount of glcur, MW ~ 116000" -> 15 H+ + 92 L-Arabinose + 552 D-Galactose + 15 D-Glucuronate  (extracellular space)
   Genes: ((BT_0348 or BT_0265 or BT_3675 or BT_3685) and BT_0290 and BT_3687 and ((BT_3045 and BT_3046) or (BT_0268 and BT_0269) or (BT_0272 and BT_0273) or (BT_3680 and BT_3681))) or BT_3661